blankName (saracardoso/Metabolic_Models): Phosphatidylinositol phosphate metabolism
Organism: Homo sapiens
8 reactions and 9 genes.

1. Phosphatidylinositol-3,4-Bisphosphate 4-Phosphatase, EC 3.1.3.66
   H2O + phosphatidylinositol-4,5-bisphosphate <-> 1-phosphatidyl-1D-myo-inositol-5-phosphate + Pi  (nucleus)
   Evidence: PMID 11756679, 7556092, 7567999, 9295334, 9356448

2. Phosphatidylinositol-3,4,5-Trisphosphate 3-Phosphatase, EC 3.1.3.67
   1-phosphatidyl-1D-myo-inositol-5-phosphate + H2O -> PI pool + Pi  (nucleus)
   Evidence: PMID 7556092, 9367831 Closed in the default model.

3. Phospholipase D, EC 3.1.4.4
   H2O + PI pool -> H+ + inositol + phosphatidate-LD-PI pool  (cytosol)
   Genes: PLD2
   Evidence: PMID 3135804

4. Phospholipase D, EC 3.1.4.4
   H2O + PI pool -> H+ + inositol + phosphatidate-LD-PI pool  (endoplasmic reticulum)
   Genes: PLD1
   Evidence: PMID 3135804 Closed in the default model.

5. Phosphatidylinositol-3,4-Bisphosphate 4-Phosphatase, EC 3.1.3.66
   H2O + phosphatidylinositol-4,5-bisphosphate <-> Pi + 1-phosphatidyl-1D-myo-inositol-5-phosphate  (mitochondria)
   Genes: OXSM
   Evidence: PMID 11756679, 7556092, 7567999, 9295334, 9356448

6. 1-Phosphatidylinositol 4-Kinase, EC 2.7.1.67
   ATP + 1-phosphatidyl-1D-myo-inositol-5-phosphate -> ADP + H+ + phosphatidylinositol-4,5-bisphosphate  (mitochondria)
   Genes: PI4KB or PI4KA
   Evidence: PMID 10358929, 11493657, 7961848, 9211928

7. 1-Phosphatidylinositol-4-Phosphate 5-Kinase, EC 2.7.1.68
   ATP + phosphatidylinositol-3,5-bisphosphate -> ADP + H+ + phosphatidylinositol-3,4,5-trisphosphate  (endoplasmic reticulum)
   Genes: PIP4K2A or PIP4K2C or PIP4K2B
   Evidence: PMID 10231032, 10358929, 11493657, 9211928 Closed in the default model.

8. Phosphatidylinositol-3,4,5-Trisphosphate 3-Phosphatase, EC 3.1.3.67
   H2O + phosphatidylinositol-3,4,5-trisphosphate -> phosphatidylinositol-3,5-bisphosphate + Pi  (endoplasmic reticulum)
   Genes: TPTE2
   Evidence: PMID 7556092 Closed in the default model.